Pathway: Oxidative phosphorylation - Lactococcus garvieae ATCC 49156
KEGG pathway lgr00190
Organism: Lactococcus garvieae ATCC 49156 (Prokaryotes > Bacteria > Bacilli > Lactococcus)
Genes are placed on KEGG's reference pathway by orthology. The organism may not use every step.
Class: Metabolism > Energy metabolism

Genes:
- LCGT_0695: NADH dehydrogenase [K03885; EC 1.6.5.9]
- LCGT_1449: cytochrome D ubiquinol oxidase subunit I [K00425; EC 7.1.1.7]
- LCGT_1448: cytochrome D ubiquinol oxidase subunit II [K00426; EC 7.1.1.7]
- LCGT_0410: F0F1-type ATP synthase alpha subunit [K02111; EC 7.1.2.2, 7.2.2.1]
- LCGT_0412: F0F1-type ATP synthase beta subunit [K02112; EC 7.1.2.2, 7.2.2.1]
- LCGT_0411: F0F1-type ATP synthase gamma subunit [K02115]
- LCGT_0409: F0F1-type ATP synthase delta subunit [K02113]
- LCGT_0413: F0F1-type ATP synthase epsilon subunit [K02114]
- LCGT_0407: F0F1-type ATP synthase a subunit [K02108]
- LCGT_0408: F0F1-type ATP synthase b subunit [K02109]
- LCGT_0406: F0F1-type ATP synthase c subunit [K02110]
- LCGT_0377: inorganic pyrophosphatase [K15986; EC 3.6.1.1]

Modules complete in this genome:
- F-type ATPase, prokaryotes and chloroplasts (M00157)
